Streptomycin biosynthesis in Clostridium botulinum B str. Eklund 17B (NRP)
Subsystem of KBase model GCF_000020165.1, a genome-scale metabolic model of Clostridium botulinum B str. Eklund 17B (NRP). It holds 5 reactions and 6 genes.
The model file names no subsystems; reactions are grouped by the subsystem or pathway that their identifiers have in BiGG, VMH, KEGG or MetaCyc, so a group may be only a fragment of its pathway.

1. myo-Inositol:NAD+ 2-oxidoreductase (rxn00879_c0), EC 1.1.1.18
   NAD + L-Inositol <-> NADH + H+ + 2-Inosose  (cytosol)
   Genes: CLL_RS32800

2. dTTP:alpha-D-glucose-1-phosphate thymidylyltransferase (rxn01675_c0), EC 2.7.7.24
   Glucose-1-phosphate + TTP <-> PPi + dTDPglucose  (cytosol)
   Genes: CLL_RS33185

3. dTDPglucose 4,6-hydro-lyase (rxn01997_c0), EC 4.2.1.46
   dTDPglucose -> H2O + dTDP-4-oxo-6-deoxy-D-glucose  (cytosol)
   Genes: CLL_RS33175

4. dTDP-4-dehydro-6-deoxy-D-glucose 3,5-epimerase (rxn02000_c0), EC 5.1.3.13
   dTDP-4-oxo-6-deoxy-D-glucose <-> dTDP-4-oxo-L-rhamnose  (cytosol)
   Genes: CLL_RS33180 and CLL_RS34075

5. dTDP-6-deoxy-L-mannose:NADP+ 4-oxidoreductase (rxn02003_c0), EC 1.1.1.133
   NADP + dTDP-rhamnose <-> NADPH + H+ + dTDP-4-oxo-L-rhamnose  (cytosol)
   Genes: CLL_RS33165

Genes: CLL_RS33180, CLL_RS34075, CLL_RS33175, CLL_RS32800, CLL_RS33185, CLL_RS33165